One subsystem of OptFlux repository model recon2, a genome-scale metabolic model of an organism that the file does not name: 3 reactions.

- 2 H+ + ATP(4-) + Inosine → ADP + IMP in the cytoplasm. insosine kinase (EC 2.7.1.73), no gene assigned.
- GTP + Adenosine → AMP + H+ + GDP in the cytoplasm. adenosine kinase, no gene assigned.
- dGTP + Adenosine → AMP + H+ + dGDP in the cytoplasm. adenosine kinase, no gene assigned.

Subsystem: Purine synthesis